One subsystem of AGORA2 Pseudomonas aeruginosa PABL056, a genome-scale metabolic model of Pseudomonas aeruginosa PABL056, version 2.01: 16 reactions and 5 genes.
Reactions are grouped by the subsystem they have in other AGORA2 strains.

1. Dihydrouracil Dehydrogenase (NADP) (5,6-dihydro-fluorouracil)
   5,6-Dihydro-5-fluorouracil + Nicotinamide adenine dinucleotide phosphate <-> 5-Fluorouracil + proton + Nicotinamide adenine dinucleotide phosphate - reduced  (cytoplasm)
   Genes: 1214916.3.233_36.peg

2. Glycerone Phosphate Phosphohydrolase (Fostamatinib), periplasmatic
   O2 [periplasm] + R788 (Fostamatinib) [periplasm] -> Carbon dioxide [periplasm] + proton [cytoplasm] + hydrogenphosphate [cytoplasm] + R406 [periplasm]

3. Balsalazide Microbiota azo-reduction (NAD)
   Balsalazide + 2 proton + 2 Nicotinamide adenine dinucleotide - reduced <-> 5-Aminosalicylic Acid (Mesalamine) + 4-Aminobenzoyl-Beta-Alanine + 2 Nicotinamide adenine dinucleotide  (cytoplasm)
   Genes: 1214916.3.1071_3.peg

4. 5-aminosalicylic acid acetylation
   5-Aminosalicylic Acid (Mesalamine) + Acetyl-CoA -> N-Acetyl-5-Aminosalicylic Acid + Coenzyme A  (cytoplasm)
   Genes: 1214916.3.3408_48.peg

5. Olsalazine Microbiota azo-reduction (NAD)
   2 proton + 2 Nicotinamide adenine dinucleotide - reduced + Olsalazine <-> 2 5-Aminosalicylic Acid (Mesalamine) + 2 Nicotinamide adenine dinucleotide  (cytoplasm)
   Genes: 1214916.3.1071_3.peg

6. Sulfasalazine Microbiota azo-reduction (NAD)
   3 proton + 2 Nicotinamide adenine dinucleotide - reduced + Sulfasalazine <-> 5-Aminosalicylic Acid (Mesalamine) + 2 Nicotinamide adenine dinucleotide + Sulfapyridine  (cytoplasm)
   Genes: 1214916.3.1071_3.peg

7. Chloramphenicol Microbiota nitroreduction
   Chloramphenicol + proton + Nicotinamide adenine dinucleotide phosphate - reduced <-> Water + Nicotinamide adenine dinucleotide phosphate + Nitrosochloramphenicol  (cytoplasm)
   Genes: 1214916.3.4610.peg

8. Cytochrome Cbb3 oxidase (Ubiquinol), periplasmatic
   4 proton [cytoplasm] + 0.5 O2 [cytoplasm] + Ubiquinol-8 [cytoplasm] -> Water [cytoplasm] + 4 proton [periplasm] + Ubiquinone-8 [cytoplasm]

9. Clonazepam Microbiota nitroreduction
   Clonazepam + 3 proton + 3 Nicotinamide adenine dinucleotide phosphate - reduced <-> 7-Aminoclonazepam + 2 Water + 3 Nicotinamide adenine dinucleotide phosphate  (cytoplasm)
   Genes: 1214916.3.4610.peg

10. Cytosine Deaminase (5-Fluorocytosine)
   5-Fluorocytosine + Water + proton -> 5-Fluorouracil + Ammonium  (cytoplasm)
   Genes: 1214916.3.235.peg

11. H+/K+ Gastric/Non-Gastric P-ATPase And ABC ATPase, periplasmatic, EC 3.6.3.10, 3.6.3.12
   ATP [cytoplasm] + Water [cytoplasm] + potassium [periplasm] -> ADP [cytoplasm] + proton [periplasm] + potassium [cytoplasm] + hydrogenphosphate [cytoplasm]

12. 5-aminosalicylic acid acetylation
   Acetyl-CoA + Isoniazid <-> N-Acetylisoniazid + Coenzyme A  (cytoplasm)
   Genes: 1214916.3.3408_48.peg

13. Neoprontosil Microbiota azo-reduction (NAD)
   5 proton + 5 Nicotinamide adenine dinucleotide - reduced + Neoprontosil + 2 Ammonium <-> 4 Water + 5 Nicotinamide adenine dinucleotide + 3 Sulfanilamide  (cytoplasm)
   Genes: 1214916.3.1071_3.peg

14. Prontosil Microbiota azo-reduction (NAD)
   2 proton + 2 Nicotinamide adenine dinucleotide - reduced + Prontosil <-> 2 Nicotinamide adenine dinucleotide + Sulfanilamide + 1,2,4-Triaminobenzene  (cytoplasm)
   Genes: 1214916.3.1071_3.peg

15. Nitrazepam Microbiota nitroreduction
   3 proton + 3 Nicotinamide adenine dinucleotide phosphate - reduced + Nitrazepam, Benzalin, Neozepam <-> 7-Amino Nitrozepam + 2 Water + 3 Nicotinamide adenine dinucleotide phosphate  (cytoplasm)
   Genes: 1214916.3.4610.peg

16. NAD(P) transhydrogenase, periplasmatic, EC 1.6.1.1
   2 proton [periplasm] + Nicotinamide adenine dinucleotide - reduced [cytoplasm] + Nicotinamide adenine dinucleotide phosphate [cytoplasm] -> 2 proton [cytoplasm] + Nicotinamide adenine dinucleotide [cytoplasm] + Nicotinamide adenine dinucleotide phosphate - reduced [cytoplasm]

Genes: 1214916.3.233_36.peg, 1214916.3.3408_48.peg, 1214916.3.1071_3.peg, 1214916.3.4610.peg, 1214916.3.235.peg

Subsystem: Drug metabolism